Reactions with no subsystem in Parabacteroides johnsonii DSM 18315 (part 1 of 2)
Subsystem of . (ModelSEED/MicrobiomeNotebooks), a genome-scale metabolic model of Parabacteroides johnsonii DSM 18315. It holds 305 reactions and 245 genes.

- ATP + CoA + fa6 → PPi + AMP + fa6coa in the cytosol. FACOAL160(ISO) (EC 6.2.1.3), encoded by HENFFC_00075 or HENFFC_06015 or HENFFC_06885 or HENFFC_17205 or HENFFC_17395.
- 24 CDPglycerol + Diglucosyl-1,2 diisohexadecanoylglycerol ⇌ 24 CMP + 24 H+ + Isohexadecanoyllipoteichoic acid (n=24), linked, unsubstituted in the cytosol. isohexadecanoyl-lipoteichoic acid synthesis (n=24), linked, unsubstituted (EC 2.7.8.12), encoded by HENFFC_02755.
- 24 UDP-N-acetylglucosamine + Isohexadecanoyllipoteichoic acid (n=24), linked, unsubstituted ⇌ 24 UDP + Isohexadecanoyllipoteichoic acid (n=24), linked, N-acetyl-D-glucosamine in the cytosol. isohexadecanoyl-lipoteichoic acid synthesis (n=24), linked, N-acetylglucosamine substituted (EC 2.7.8.-), encoded by HENFFC_05730 or HENFFC_09710.
- CoA + Myristoyl-ACP ⇌ Myristoyl-CoA + ACP in the cytosol. [Acyl-carrier-protein] acetyltransferase, encoded by HENFFC_07810.
- CoA + H+ + Octodecanoyl-ACP ⇌ strcoa + ACP in the cytosol. stearyl-ACP:[acyl-carrier-protein] transferase (EC 2.3.1.3), encoded by HENFFC_13050.
- ATP + ACP + hexadecenoate → PPi + AMP + 2 H+ + Hexadecenoyl-ACP in the cytosol. acyl-[acyl-carrier-protein] synthetase  (n-C16:1) (EC 6.2.1.20), encoded by HENFFC_16745.
- ATP + ddca + ACP → PPi + AMP + H+ + Dodecanoyl-ACP in the cytosol. laurate-[acyl-carrier-protein] ligase (EC 6.2.1.20), encoded by HENFFC_16745.
- Glycerol-3-phosphate + Dodecanoyl-ACP → ACP + 1-dodecanoyl-sn-glycerol 3-phosphate in the cytosol. glycerol-3-phosphate acyltransferase (C12:0) (EC 2.3.1.15), encoded by HENFFC_16745.
- ATP + ACP + tetradecenoate → PPi + AMP + 2 H+ + Tetradecenoyl-ACP in the cytosol. acyl-[acyl-carrier-protein] synthetase  (n-C14:1) (EC 6.2.1.20), encoded by HENFFC_16745.
- 2 H+ + Glycerol-3-phosphate + Tetradecenoyl-ACP → ACP + 1-tetradec-7-enoyl-sn-glycerol 3-phosphate in the cytosol. glycerol-3-phosphate acyltransferase (C14:1) (EC 2.3.1.15), encoded by HENFFC_16745.
- 0.0332 DNA + 0.6256 Protein + 0.2202 mRNA + 0.00548423 CoM + 0.00548423 5-O-({[(2S)-1-{[(1S)-1-carboxylato-4-{[(1S)-1-carboxylato-4-{[(1S)-1,3-dicarboxylatopropyl]amino}-4-oxobutyl]amino}-4-oxobutyl]amino}-1-oxopropan-2-yl]oxy}phosphinato)-1-deoxy-1-(8-hydroxy-2,4-dioxo-2H-pyrimido[4,5-b]quinolin-3-id-10(4H)-yl)-D-ribitol + 0.00548423 Calomide + 0.00548423 HTP + 0.00548423 Tetrahydrofolate + 0.00548423 Acetyl-CoA + 0.00548423 CoA + 0.00548423 NAD + 0.00548423 NADH + 0.00548423 NADP + 0.00548423 NADPH + 0.00548423 Succinyl-CoA + 0.00548423 methanofuran b + 0.00548423 Putrescine + 0.00548423 Spermidine + 0.00548423 ACP + 0.0106068 2,3-bis-O-geranylgeranyl-sn-glycero-1-phosphoethanolamine + 0.0106068 (2S)-2,3-bis{[(3R,7R,11R)-3,7,11,15-tetramethylhexadecyl]oxy}propyl (1S,2R,3S,4S,5R,6R)-2,3,4,6-tetrahydroxy-5-(phosphonatooxy)cyclohexyl phosphate + 0.0106068 2,3-O-diphytanyl-sn-glycero-1-phospho-myo-inositol + 0.0106068 2,3-O-phytanyl-sn-glycero-1-phosphoethanolamine + 0.0106068 (2S,8S,12E,16E,20E)-2-azaniumyl-13,17,21,25-tetramethyl-5-oxido-8-{[(2E,6E,10E)-3,7,11,15-tetramethylhexadeca-2,6,10,14-tetraen-1-yl]oxy}-4,6,10-trioxa-5-phosphahexacosa-12,16,20,24-tetraen-1-oate 5-oxide + 0.0106068 (2S,8S,13R,17R,21R)-2-azaniumyl-13,17,21,25-tetramethyl-5-oxido-8-{[(3R,7R,11R)-3,7,11,15-tetramethylhexadecyl]oxy}-4,6,10-trioxa-5-phosphahexacosan-1-oate 5-oxide + 0.00432681 UDP-glucose + 0.00432681 UDP-galactose + 0.00432681 UDP-N-acetyl-D-galactosamine + 0.00432681 UDPglucuronate + 40 ATP + 40 H2O → 0.00548423 Dimethylbenzimidazole + 0.00548423 Cobinamide + 39.9945 ADP + 0.00548423 apo-ACP + 39.9945 Phosphate + 40 H+ + Biomass in the cytosol. GramNegativeBiomass, no gene assigned.
- H2O + 1-tetradec-7-enoyl-sn-glycerol 3-phosphate → 2 H+ + Glycerol-3-phosphate + tetradecenoate in the cytosol. Lysophospholipase L1 (2-acylglycerophosphotidate, n-C14:1) (periplasm) (EC 3.1.1.5), encoded by HENFFC_08830 or HENFFC_19810.
- H2O + 2-dodecanoyl-sn-glycerol 3-phosphate ⇌ 2 H+ + Glycerol-3-phosphate + ddca in the cytosol. Lysophospholipase L2 (2-acylglycerophosphotidate, n-C12:0) (EC 3.1.1.5), encoded by HENFFC_08830 or HENFFC_19810.
- H2O + 1-dodecanoyl-sn-glycerol 3-phosphate ⇌ H+ + Glycerol-3-phosphate + ddca in the cytosol. Lysophospholipase L1 (2-acylglycerophosphotidate, n-C12:0) (periplasm) (EC 3.1.1.5), encoded by HENFFC_08830 or HENFFC_19810.
- H2O + 2-octadec-11-enoyl-sn-glycerol 3-phosphate ⇌ 2 H+ + Glycerol-3-phosphate + octadecenoate in the cytosol. Lysophospholipase L2 (2-acylglycerophosphotidate, n-C18:1) (EC 3.1.1.5), encoded by HENFFC_08830 or HENFFC_19810.
- H2O + 1-octadec-11-enoyl-sn-glycerol 3-phosphate ⇌ 2 H+ + Glycerol-3-phosphate + octadecenoate in the cytosol. Lysophospholipase L1 (2-acylglycerophosphotidate, n-C18:1) (periplasm) (EC 3.1.1.5), encoded by HENFFC_08830 or HENFFC_19810.
- H2O + 1-hexadecanoyl-sn-glycerol 3-phosphate ⇌ 2 H+ + Glycerol-3-phosphate + Palmitate in the cytosol. Lysophospholipase L1 (2-acylglycerophosphotidate, n-C16:0) (periplasm) (EC 3.1.1.5), encoded by HENFFC_08830 or HENFFC_19810.
- H2O + 2-octadecanoyl-sn-glycerol 3-phosphate ⇌ 2 H+ + Glycerol-3-phosphate + ocdca in the cytosol. Lysophospholipase L2 (2-acylglycerophosphotidate, n-C18:0) (EC 3.1.1.5), encoded by HENFFC_08830 or HENFFC_19810.
- H2O + 1-octadecanoyl-sn-glycerol 3-phosphate ⇌ H+ + Glycerol-3-phosphate + ocdca in the cytosol. Lysophospholipase L1 (2-acylglycerophosphotidate, n-C18:0) (periplasm) (EC 3.1.1.5), encoded by HENFFC_08830 or HENFFC_19810.
- H2O + 2-hexadec-9-enoyl-sn-glycerol 3-phosphate ⇌ 2 H+ + Glycerol-3-phosphate + hexadecenoate in the cytosol. Lysophospholipase L2 (2-acylglycerophosphotidate, n-C16:1) (EC 3.1.1.5), encoded by HENFFC_08830 or HENFFC_19810.
- H2O + 2-hexadecanoyl-sn-glycerol 3-phosphate ⇌ 2 H+ + Glycerol-3-phosphate + Palmitate in the cytosol. Lysophospholipase L2 (2-acylglycerophosphotidate, n-C16:0) (EC 3.1.1.5), encoded by HENFFC_08830 or HENFFC_19810.
- H2O + 2-tetradecanoyl-sn-glycerol 3-phosphate ⇌ 2 H+ + Glycerol-3-phosphate + Myristic acid in the cytosol. Lysophospholipase L2 (2-acylglycerophosphotidate, n-C14:0) (EC 3.1.1.5), encoded by HENFFC_08830 or HENFFC_19810.
- H2O + Glycerophosphoserine ⇌ L-Serine + H+ + Glycerol-3-phosphate in the cytosol. Glycerophosphodiester phosphodiesterase (Glycerophosphoserine) (EC 3.1.4.46), encoded by HENFFC_02735 or HENFFC_10810 or HENFFC_14990.
- L-Serine + CDP-1,2-diisohexadecanoylglycerol → CMP + 2 H+ + Diisohexadecanoylphosphatidylserine in the cytosol. isohexadecanoyl-CDPdiacylglycerol-serine O-phosphatidyltransferase (EC 2.7.8.8), encoded by HENFFC_14490.
- 2 H+ + Diisohexadecanoylphosphatidylserine → CO2 + Diisohexadecanoylphosphatidylethanolamine in the cytosol. isohexadecanoyl-phosphatidylserine decarboxylase (EC 4.1.1.65), encoded by HENFFC_14495.
- L-Serine + CDP-1,2-diisotetradecanoylglycerol → CMP + 2 H+ + Diisotetradecanoylphosphatidylserine in the cytosol. isotetradecanoyl-CDPdiacylglycerol-serine O-phosphatidyltransferase (EC 2.7.8.8), encoded by HENFFC_14490.
- 2 H+ + Diisotetradecanoylphosphatidylserine → CO2 + Diisotetradecanoylphosphatidylethanolamine in the cytosol. isotetradecanoyl-phosphatidylserine decarboxylase (EC 4.1.1.65), encoded by HENFFC_14495.
- L-Serine + CDP-1,2-ditetradecanoylglycerol → CMP + 2 H+ + phosphatidylserine ditetradecanoyl in the cytosol. Phosphatidylserine syntase (n-C14:0) (EC 2.7.8.8), encoded by HENFFC_14490.
- 2 H+ + phosphatidylserine ditetradecanoyl → CO2 + phosphatidylethanolamine ditetradecanoyl in the cytosol. Phosphatidylserine decarboxylase (n-C14:0) (EC 4.1.1.65), encoded by HENFFC_14495.
- L-Serine + CDP-1,2-dihexadec-9-enoylglycerol → CMP + 2 H+ + phosphatidylserine dihexadec-9-enoyl in the cytosol. Phosphatidylserine syntase (n-C16:1) (EC 2.7.8.8), encoded by HENFFC_14490.
- 2 H+ + phosphatidylserine dihexadec-9-enoyl → CO2 + phosphatidylethanolamine dihexadec-9enoyl in the cytosol. Phosphatidylserine decarboxylase (n-C16:1) (EC 4.1.1.65), encoded by HENFFC_14495.
- L-Serine + CDP-1,2-dianteisopentadecanoylglycerol → CMP + 2 H+ + Dianteisopentadecanoylphosphatidylserine in the cytosol. anteisopentadecanoyl-CDPdiacylglycerol-serine O-phosphatidyltransferase (EC 2.7.8.8), encoded by HENFFC_14490.
- 2 H+ + Dianteisopentadecanoylphosphatidylserine → CO2 + Dianteisopentadecanoylphosphatidylethanolamine in the cytosol. anteisopentadecanoyl-phosphatidylserine decarboxylase (EC 4.1.1.65), encoded by HENFFC_14495.
- L-Serine + CDP-1,2-dianteisoheptadecanoylglycerol → CMP + 2 H+ + Dianteisoheptadecanoylphosphatidylserine in the cytosol. anteisoheptadecanoyl-CDPdiacylglycerol-serine O-phosphatidyltransferase (EC 2.7.8.8), encoded by HENFFC_14490.
- 2 H+ + Dianteisoheptadecanoylphosphatidylserine → CO2 + Dianteisoheptadecanoylphosphatidylethanolamine in the cytosol. anteisoheptadecanoyl-phosphatidylserine decarboxylase (EC 4.1.1.65), encoded by HENFFC_14495.
- L-Serine + CDP-1,2-dioctadecanoylglycerol → CMP + 2 H+ + phosphatidylserine dioctadecanoyl in the cytosol. Phosphatidylserine syntase (n-C18:0) (EC 2.7.8.8), encoded by HENFFC_14490.
- 2 H+ + phosphatidylserine dioctadecanoyl → CO2 + phosphatidylethanolamine dioctadecanoyl in the cytosol. Phosphatidylserine decarboxylase (n-C18:0) (EC 4.1.1.65), encoded by HENFFC_14495.
- 0.760143 L-Alanine + 27.7021 H2O + 35.617 ATP + 0.437749 L-Arginine + 0.356744 L-Asparagine + 0.356744 L-Aspartate + 0.135503 L-Cysteine + 0.38947 L-Glutamine + 0.38947 L-Glutamate + 0.9066 Glycine + 0.140237 L-Histidine + 0.429905 L-Isoleucine + 0.666697 L-Leucine + 0.507799 L-Lysine + 0.227461 L-Methionine + 0.274117 L-Phenylalanine + 0.327128 L-Proline + 0.319284 L-Serine + 0.375405 L-Threonine + 0.0841142 L-Tryptophan + 0.204066 L-Tyrosine + 0.626262 L-Valine → Protein + 35.617 ADP + 35.617 Phosphate + 35.617 H+ in the cytosol. Protein synthesis (B. subtilis), encoded by HENFFC_10745 and HENFFC_19755 and HENFFC_13240 and HENFFC_13345 and HENFFC_09685 and HENFFC_18385 and HENFFC_13235 and HENFFC_13265 and HENFFC_13360 and HENFFC_09255 and HENFFC_13320 and HENFFC_13275 and HENFFC_13270 and HENFFC_03325 and HENFFC_13375 and HENFFC_09840 and HENFFC_19875 and HENFFC_19385 and HENFFC_19695 and HENFFC_17215 and HENFFC_13295 and HENFFC_13280 and HENFFC_13335 and HENFFC_12060 and HENFFC_13350 and HENFFC_03300 and HENFFC_18380 and HENFFC_13330 and HENFFC_19885 and HENFFC_13260 and HENFFC_09845 and HENFFC_07330 and HENFFC_11520 and HENFFC_09000 and HENFFC_13290 and HENFFC_12145 and HENFFC_10090 and HENFFC_13215 and HENFFC_16080 and HENFFC_13285 and HENFFC_13325 and HENFFC_19750 and HENFFC_07725 and HENFFC_13225 and HENFFC_19760 and HENFFC_16360 and HENFFC_13340 and HENFFC_18375 and HENFFC_18720 and HENFFC_19765 and HENFFC_08180 and HENFFC_18140 and HENFFC_03290 and HENFFC_13300 and HENFFC_13305 and HENFFC_07325 and HENFFC_13370 and HENFFC_16930 and HENFFC_12220 and HENFFC_13315 and HENFFC_19880 and HENFFC_17755 and HENFFC_15585 and HENFFC_08915 and HENFFC_13665 and HENFFC_09830 and HENFFC_14060 and HENFFC_03340 and HENFFC_13310 and HENFFC_13230 and HENFFC_13355 and HENFFC_03305 and HENFFC_18895.
- L-Serine + CDP-1,2-didodecanoylglycerol → CMP + 2 H+ + phosphatidylserine didodecanoyl in the cytosol. Phosphatidylserine syntase (n-C12:0) (EC 2.7.8.8), encoded by HENFFC_14490.
- 2 H+ + phosphatidylserine didodecanoyl → CO2 + phosphatidylethanolamine didodecanoyl in the cytosol. Phosphatidylserine decarboxylase (n-C12:0) (EC 4.1.1.65), encoded by HENFFC_14495.
- L-Serine + CDP-1,2-diisopentadecanoylglycerol → CMP + 2 H+ + Diisopentadecanoylphosphatidylserine in the cytosol. isopentadecanoyl-CDPdiacylglycerol-serine O-phosphatidyltransferase (EC 2.7.8.8), encoded by HENFFC_14490.
- 2 H+ + Diisopentadecanoylphosphatidylserine → CO2 + Diisopentadecanoylphosphatidylethanolamine in the cytosol. isopentadecanoyl-phosphatidylserine decarboxylase (EC 4.1.1.65), encoded by HENFFC_14495.
- L-Serine + CDP-1,2-diisoheptadecanoylglycerol → CMP + 2 H+ + Diisoheptadecanoylphosphatidylserine in the cytosol. isoheptadecanoyl-CDPdiacylglycerol-serine O-phosphatidyltransferase (EC 2.7.8.8), encoded by HENFFC_14490.
- 2 H+ + Diisoheptadecanoylphosphatidylserine → CO2 + Diisoheptadecanoylphosphatidylethanolamine in the cytosol. isoheptadecanoyl-phosphatidylserine decarboxylase (EC 4.1.1.65), encoded by HENFFC_14495.
- L-Serine + CDP-1,2-dioctadec-11-enoylglycerol → CMP + 2 H+ + phosphatidylserine dioctadec-11-enoyl in the cytosol. Phosphatidylserine syntase (n-C18:1) (EC 2.7.8.8), encoded by HENFFC_14490.
- 2 H+ + phosphatidylserine dioctadec-11-enoyl → CO2 + phosphatidylethanolamine dioctadec-11-enoyl in the cytosol. Phosphatidylserine decarboxylase (n-C18:1) (EC 4.1.1.65), encoded by HENFFC_14495.
- L-Serine + CDP-1,2-ditetradec-7-enoylglycerol → CMP + 2 H+ + phosphatidylserine ditetradec-7-enoyl in the cytosol. Phosphatidylserine syntase (n-C14:1) (EC 2.7.8.8), encoded by HENFFC_14490.
- 2 H+ + phosphatidylserine ditetradec-7-enoyl → CO2 + phosphatidylethanolamine ditetradec-7-enoyl in the cytosol. Phosphatidylserine decarboxylase (n-C14:1) (EC 4.1.1.65), encoded by HENFFC_14495.
- L-Serine + CDP-1,2-dihexadecanoylglycerol → CMP + 2 H+ + phosphatidylserine dihexadecanoyl in the cytosol. Phosphatidylserine syntase (n-C16:0) (EC 2.7.8.8), encoded by HENFFC_14490.
- 2 H+ + phosphatidylserine dihexadecanoyl → CO2 + phosphatidylethanolamine dihexadecanoyl in the cytosol. Phosphatidylserine decarboxylase (n-C16:0) (EC 4.1.1.65), encoded by HENFFC_14495.
- 2 H+ + Glycerol-3-phosphate + Palmitoyl-ACP → ACP + 1-hexadecanoyl-sn-glycerol 3-phosphate in the cytosol. glycerol-3-phosphate acyltransferase (C16:0) (EC 2.3.1.15), encoded by HENFFC_16745.
- H2O + 1-hexadec-9-enoyl-sn-glycerol 3-phosphate ⇌ 2 H+ + Glycerol-3-phosphate + hexadecenoate in the cytosol. Lysophospholipase L1 (2-acylglycerophosphotidate, n-C16:1) (periplasm) (EC 3.1.1.5), encoded by HENFFC_08830 or HENFFC_19810.
- H2O + 1-tetradecanoyl-sn-glycerol 3-phosphate ⇌ H+ + Glycerol-3-phosphate + Myristic acid in the cytosol. Lysophospholipase L1 (2-acylglycerophosphotidate, n-C14:0) (periplasm) (EC 3.1.1.5), encoded by HENFFC_08830 or HENFFC_19810.
- H2O + 2-Acyl-sn-glycero-3-phosphoethanolamine tetradecanoyl ⇌ H+ + Glycerophosphoethanolamine + Myristic acid in the cytosol. Lysophospholipase L2 (2-acylglycerophosphoethanolamine, n-C14:0) (EC 3.1.1.5), encoded by HENFFC_08830 or HENFFC_19810.
- H2O + 1-Acyl-sn-glycero-3-phosphoethanolamine hexadec-9-enoyl ⇌ H+ + Glycerophosphoethanolamine + hexadecenoate in the cytosol. Lysophospholipase L1 (2-acylglycerophosphoethanolamine, n-C16:1) (periplasm) (EC 3.1.1.5), encoded by HENFFC_08830 or HENFFC_19810.
- H2O + 2-Acyl-sn-glycero-3-phosphoethanolamine dodecanoyl ⇌ H+ + Glycerophosphoethanolamine + ddca in the cytosol. Lysophospholipase L2 (2-acylglycerophosphoethanolamine, n-C12:0) (EC 3.1.1.5), encoded by HENFFC_08830 or HENFFC_19810.
- H2O + L-2-Lysophosphatidylethanolamine ⇌ H+ + Glycerophosphoethanolamine + octadecenoate in the cytosol. Lysophospholipase L1 (2-acylglycerophosphoethanolamine, n-C18:1) (periplasm) (EC 3.1.1.5), encoded by HENFFC_08830 or HENFFC_19810.
- H2O + 2-Acyl-sn-glycero-3-phosphoethanolamine (n-C16:0) ⇌ H+ + Palmitate + Glycerophosphoethanolamine in the cytosol. Lysophospholipase L2 (2-acylglycerophosphoethanolamine, n-C16:0) (EC 3.1.1.5), encoded by HENFFC_08830 or HENFFC_19810.
- H2O + 1-Acyl-sn-glycero-3-phosphoglycerol hexadecanoyl ⇌ H+ + Palmitate + Glycerophosphoglycerol in the cytosol. Lysophospholipase L1 (2-acylglycerophosphoglycerol, n-C16:0) (periplasm) (EC 3.1.1.5), encoded by HENFFC_08830 or HENFFC_19810.
- H2O + 2-Acyl-sn-glycero-3-phosphoglycerol hexadecanoyl ⇌ H+ + Palmitate + Glycerophosphoglycerol in the cytosol. Lysophospholipase L2 (2-acylglycerophosphoglycerol, n-C16:0) (EC 3.1.1.5), encoded by HENFFC_08830 or HENFFC_19810.
- H2O + 1-Acyl-sn-glycero-3-phosphoethanolamine hexadecanoyl ⇌ H+ + Palmitate + Glycerophosphoethanolamine in the cytosol. Lysophospholipase L1 (2-acylglycerophosphoethanolamine, n-C16:0) (periplasm) (EC 3.1.1.5), encoded by HENFFC_08830 or HENFFC_19810.
- H2O + 2-Acyl-sn-glycero-3-phosphoethanolamine octadec-11-enoyl ⇌ H+ + Glycerophosphoethanolamine + octadecenoate in the cytosol. Lysophospholipase L2 (2-acylglycerophosphoethanolamine, n-C18:1) (EC 3.1.1.5), encoded by HENFFC_08830 or HENFFC_19810.
- H2O + 2-Acyl-sn-glycero-3-phosphoethanolamine (n-C18:0) ⇌ H+ + Glycerophosphoethanolamine + ocdca in the cytosol. Lysophospholipase L2 (2-acylglycerophosphoethanolamine, n-C18:0) (EC 3.1.1.5), encoded by HENFFC_08830 or HENFFC_19810.
- H2O + 1-Acyl-sn-glycero-3-phosphoethanolamine tetradecanoyl ⇌ H+ + Glycerophosphoethanolamine + Myristic acid in the cytosol. Lysophospholipase L1 (2-acylglycerophosphoethanolamine, n-C14:0) (periplasm) (EC 3.1.1.5), encoded by HENFFC_08830 or HENFFC_19810.
- H2O + 1-Acyl-sn-glycero-3-phosphoethanolamine dodecanoyl ⇌ H+ + Glycerophosphoethanolamine + ddca in the cytosol. Lysophospholipase L1 (2-acylglycerophosphoethanolamine, n-C12:0) (periplasm) (EC 3.1.1.5), encoded by HENFFC_08830 or HENFFC_19810.
- H2O + 1-Acyl-sn-glycero-3-phosphoethanolamine tetradec-7-enoyl ⇌ H+ + Glycerophosphoethanolamine + tetradecenoate in the cytosol. Lysophospholipase L1 (2-acylglycerophosphoethanolamine, n-C14:1) (periplasm) (EC 3.1.1.5), encoded by HENFFC_08830 or HENFFC_19810.
- H2O + 2-Acyl-sn-glycero-3-phosphoethanolamine hexadec-9-enoyl ⇌ H+ + Glycerophosphoethanolamine + hexadecenoate in the cytosol. Lysophospholipase L2 (2-acylglycerophosphoethanolamine, n-C16:1) (EC 3.1.1.5), encoded by HENFFC_08830 or HENFFC_19810.
- H2O + 1-Acyl-sn-glycero-3-phosphoglycerol hexadec-9-enoyl ⇌ H+ + Glycerophosphoglycerol + hexadecenoate in the cytosol. Lysophospholipase L1 (2-acylglycerophosphoglycerol, n-C16:1) (periplasm) (EC 3.1.1.5), encoded by HENFFC_08830 or HENFFC_19810.
- H2O + Glycerophosphoglycerol → H+ + Glycerol-3-phosphate + Glycerol in the cytosol. Glycerophosphodiester phosphodiesterase (Glycerophosphoglycerol) (EC 3.1.4.46), encoded by HENFFC_02735 or HENFFC_10810 or HENFFC_14990.
- H2O + 2-Acyl-sn-glycero-3-phosphoglycerol dodecanoyl ⇌ H+ + ddca + Glycerophosphoglycerol in the cytosol. Lysophospholipase L2 (2-acylglycerophosphoglycerol, n-C12:0) (EC 3.1.1.5), encoded by HENFFC_08830 or HENFFC_19810.
- H2O + 1-Acyl-sn-glycero-3-phosphoglycerol dodecanoyl ⇌ H+ + ddca + Glycerophosphoglycerol in the cytosol. Lysophospholipase L1 (2-acylglycerophosphoglycerol, n-C12:0) (periplasm) (EC 3.1.1.5), encoded by HENFFC_08830 or HENFFC_19810.
- H2O + 1-Acyl-sn-glycero-3-phosphoglycerol octadecanoyl ⇌ H+ + ocdca + Glycerophosphoglycerol in the cytosol. Lysophospholipase L1 (2-acylglycerophosphoglycerol, n-C18:0) (periplasm) (EC 3.1.1.5), encoded by HENFFC_08830 or HENFFC_19810.
- H2O + 1,2-dioctadecanoyl-sn-glycerol 3-phosphate ⇌ H+ + ocdca + 2-octadecanoyl-sn-glycerol 3-phosphate in the cytosol. Phospholipase A1 (phosphatidate, n-C18:0) (periplasm) (EC 3.1.1.32), encoded by HENFFC_11455.
- H2O + 2-Acyl-sn-glycero-3-phosphoglycerol octadecanoyl ⇌ H+ + ocdca + Glycerophosphoglycerol in the cytosol. Lysophospholipase L2 (2-acylglycerophosphoglycerol, n-C18:0) (EC 3.1.1.5), encoded by HENFFC_08830 or HENFFC_19810.
- H2O + 1-Acyl-sn-glycero-3-phosphoglycerol tetradec-7-enoyl ⇌ H+ + Glycerophosphoglycerol + tetradecenoate in the cytosol. Lysophospholipase L1 (2-acylglycerophosphoglycerol, n-C14:1) (periplasm) (EC 3.1.1.5), encoded by HENFFC_08830 or HENFFC_19810.
- H2O + 2-Acyl-sn-glycero-3-phosphoglycerol tetradecanoyl ⇌ H+ + Glycerophosphoglycerol + Myristic acid in the cytosol. Lysophospholipase L2 (2-acylglycerophosphoglycerol, n-C14:0) (EC 3.1.1.5), encoded by HENFFC_08830 or HENFFC_19810.
- H2O + 2-Acyl-sn-glycero-3-phosphoglycerol octadec-11-enoyl ⇌ H+ + Glycerophosphoglycerol + octadecenoate in the cytosol. Lysophospholipase L2 (2-acylglycerophosphoglycerol, n-C18:1) (EC 3.1.1.5), encoded by HENFFC_08830 or HENFFC_19810.
- H2O + 1-Acyl-sn-glycero-3-phosphoglycerol tetradecanoyl ⇌ H+ + Glycerophosphoglycerol + Myristic acid in the cytosol. Lysophospholipase L1 (2-acylglycerophosphoglycerol, n-C14:0) (periplasm) (EC 3.1.1.5), encoded by HENFFC_08830 or HENFFC_19810.
- H2O + 1-Acyl-sn-glycero-3-phosphoglycerol octadec-11-enoyl ⇌ H+ + Glycerophosphoglycerol + octadecenoate in the cytosol. Lysophospholipase L1 (2-acylglycerophosphoglycerol, n-C18:1) (periplasm) (EC 3.1.1.5), encoded by HENFFC_08830 or HENFFC_19810.
- H2O + 2-Acyl-sn-glycero-3-phosphoglycerol hexadec-9-enoyl ⇌ H+ + Glycerophosphoglycerol + hexadecenoate in the cytosol. Lysophospholipase L2 (2-acylglycerophosphoglycerol, n-C16:1) (EC 3.1.1.5), encoded by HENFFC_08830 or HENFFC_19810.
- ATP + CoA + hexadecenoate → PPi + AMP + Hexadecenoyl-CoA in the cytosol. fatty-acid--CoA ligase (hexadecenoate), peroxisomal, encoded by HENFFC_00075 or HENFFC_06015 or HENFFC_06885 or HENFFC_17205 or HENFFC_17395.
- ATP + CoA + octadecenoate → PPi + AMP + Octadecenoyl-CoA in the cytosol. fatty-acid--CoA ligase (octadecenoate), encoded by HENFFC_00075 or HENFFC_06015 or HENFFC_06885 or HENFFC_17205 or HENFFC_17395.
- H2O + Diisohexadecanoylphosphatidylglycerophosphate → Phosphate + H+ + Diisohexadecanoylphosphatidylglycerol in the cytosol. isohexadecanoyl-Phosphatidylglycerophosphate phosphohydrolase (EC 3.1.3.27), encoded by HENFFC_03555.
- H2O + gly-asp-L ⇌ Glycine + L-Aspartate in the cytosol. aminopeptidase (EC 3.4.13.18), encoded by HENFFC_11445 or HENFFC_13250 or HENFFC_06545.
- H2O + Gly-Phe ⇌ Glycine + L-Phenylalanine in the cytosol. Gly-Phe aminopeptidase (EC 3.4.11.2), encoded by HENFFC_11445 or HENFFC_13250 or HENFFC_06545.
- H2O + L-alanylglycine ⇌ Glycine + L-Alanine in the cytosol. aminopeptidase (EC 3.4.13.18), encoded by HENFFC_11445 or HENFFC_13250 or HENFFC_06545.
- H2O + Gly-Tyr ⇌ Glycine + L-Tyrosine in the cytosol. Gly-Try aminopeptidase (EC 3.4.11.2), encoded by HENFFC_11445 or HENFFC_13250 or HENFFC_06545.
- H2O + Gly-Gln ⇌ Glycine + L-Glutamine in the cytosol. aminopeptidase (EC 3.4.13.18), encoded by HENFFC_11445 or HENFFC_13250 or HENFFC_06545.
- H2O + Gly-Cys ⇌ Glycine + L-Cysteine in the cytosol. Gly-Cys aminopeptidase (EC 3.4.11.2), encoded by HENFFC_11445 or HENFFC_13250 or HENFFC_06545.
- H2O + gly-glu-L ⇌ L-Glutamate + Glycine in the cytosol. methionyl aminopeptidase, encoded by HENFFC_11445 or HENFFC_13250 or HENFFC_06545.
- ATP + L-Glutamate + 10-Formyltetrahydrofolate → ADP + Phosphate + H+ + 10-Formyl-THF-L-glutamate in the cytosol. 10-Formyltetrahydrofolate:L-glutamate ligase (ADP-forming) (EC 6.3.2.12, 6.3.2.17), encoded by HENFFC_07215 and HENFFC_07215.
- H2O + ala-L-glu-L ⇌ L-Glutamate + L-Alanine in the cytosol. methionyl aminopeptidase, encoded by HENFFC_11445 or HENFFC_13250 or HENFFC_06545.
- H2O + ala-L-Thr-L ⇌ L-Alanine + L-Threonine in the cytosol. methionyl aminopeptidase, encoded by HENFFC_11445 or HENFFC_13250 or HENFFC_06545.
- H2O + Ala-Gln ⇌ L-Alanine + L-Glutamine in the cytosol. aminopeptidase (EC 3.4.13.18), encoded by HENFFC_06545.
- H2O + ala-L-asp-L ⇌ L-Alanine + L-Aspartate in the cytosol. aminopeptidase (EC 3.4.13.18), encoded by HENFFC_11445 or HENFFC_13250 or HENFFC_06545.
- H2O + Ala-His ⇌ L-Alanine + L-Histidine in the cytosol. aminopeptidase (EC 3.4.13.18), encoded by HENFFC_11445 or HENFFC_13250 or HENFFC_06545.
- H2O + H+ + met-L-ala-L ⇌ L-Alanine + L-Methionine in the cytosol. methionyl aminopeptidase, encoded by HENFFC_11445 or HENFFC_13250 or HENFFC_06545.
- H2O + L-Methionine + trdox ⇌ trdrd + L-Methionine (R)-S-oxide in the cytosol. L-methionine:thioredoxin-disulfide S-oxidoreductase [L-methionine (R)-S-oxide-forming] (EC 1.8.4.14), encoded by HENFFC_04760.
- H2S2O3 + O-Acetyl-L-serine + trdrd → Acetate + H+ + Sulfite + L-Cysteine + trdox in the cytosol. O3-acetyl-L-serine:thiosulfate 2-amino-2-carboxyethyltransferase (reducing, L-cysteine-forming) (EC 2.5.1.47, 2.5.1.49), encoded by HENFFC_05090.
- 6 H+ + Sulfite + 3 Reducedferredoxin → 3 H2O + H2S + 3 Oxidizedferredoxin in the cytosol. sulphite reductase (EC 1.8.7.1), no gene assigned.
- CoA + Indolepyruvate + Oxidizedferredoxin ⇌ CO2 + S-2-(Indol-3-yl)acetyl-CoA + Reducedferredoxin in the cytosol. 3-(indol-3-yl)pyruvate:ferredoxin oxidoreductase (decarboxylating,CoA-indole-acetylating) (EC 1.2.7.8), encoded by HENFFC_02685 and HENFFC_02680.
- 2 H+ + 2 Reducedferredoxin ⇌ 2 Oxidizedferredoxin + H2 in the cytosol. hydrogen:ferredoxin oxidoreductase (EC 1.12.7.2, 1.12.99.-), encoded by HENFFC_06455.
- O2 + 2 H2 → 2 H2O in the cytosol. Knallgas reaction, encoded by HENFFC_06310 and HENFFC_06305 and HENFFC_06315.
- 7-oxoheptanoic acid + NADH + H+ + L-Cysteine → 7-mercaptoheptanoic acid + NAD + L-Serine in the cytosol. 7-mercaptoheptanoate synthase, no gene assigned.
- H2O + trdox + Peptide-L-methionine ⇌ trdrd + Peptide-L-methionine (R)-S-oxide in the cytosol. peptide-methionine:thioredoxin-disulfide S-oxidoreductase (EC 1.8.4.12), encoded by HENFFC_08270.
- H2O2 + trdrd → 2 H2O + trdox in the cytosol. hydrogen peroxide reductase (thioredoxin) (EC 1.11.1.-), encoded by HENFFC_03145.
- H2O + Gly-Met ⇌ Glycine + L-Methionine in the cytosol. aminopeptidase (EC 3.4.13.18), encoded by HENFFC_11445 or HENFFC_13250 or HENFFC_06545.
- H2O + Gly-Leu ⇌ Glycine + L-Leucine in the cytosol. Gly-Leu aminopeptidase (EC 3.4.11.2), encoded by HENFFC_11445 or HENFFC_13250 or HENFFC_06545.
- H2O + gly-asn-L ⇌ Glycine + L-Asparagine in the cytosol. methionyl aminopeptidase, encoded by HENFFC_11445 or HENFFC_13250 or HENFFC_06545.
- H2O + ATP + GTP + Sulfate → Phosphate + PPi + GDP + H+ + APS in the cytosol. Sulfate adenyltransferase, encoded by HENFFC_05890 and HENFFC_05885.
- Succinylbenzoyl-CoA → CoA + 1-4-Dihydroxy-2-naphthoate in the cytosol. O-Succinylbenzoyl-CoA 1,4-dihydroxy-2-naphthoate-lyase (EC 4.1.3.36), encoded by HENFFC_04955.
- FADH2 + Ubiquinone-8 → FAD + H+ + Ubiquinol-8 in the cytosol. succinate dehyrdogenase, encoded by HENFFC_15035 and HENFFC_15040.
- H+ + Myristoyl-ACP + 1-tetradecanoyl-sn-glycerol 3-phosphate → ACP + 1,2-ditetradecanoyl-sn-glycerol 3-phosphate in the cytosol. 1-tetradecanoyl-sn-glycerol 3-phosphate O-acyltransferase (n-C14:0) (EC 2.3.1.51), encoded by HENFFC_19800.
- CTP + 1,2-ditetradecanoyl-sn-glycerol 3-phosphate → PPi + H+ + CDP-1,2-ditetradecanoylglycerol in the cytosol. CDP-diacylglycerol synthetase (n-C14:0) (EC 2.7.7.41), encoded by HENFFC_09445.
- CTP + 1,2-diisohexadecanoyl-sn-glycerol 3-phosphate → PPi + H+ + CDP-1,2-diisohexadecanoylglycerol in the cytosol. isohexadecanoyl-phosphatidate cytidylyltransferase (EC 2.7.7.41), encoded by HENFFC_09445.
- H2O + LACT ⇌ D-Glucose + Galactose in the cytosol. Lactose galactohydrolase (EC 3.2.1.108, 3.2.1.23), encoded by HENFFC_02255 or HENFFC_02345 or HENFFC_04135 or HENFFC_07945 or HENFFC_08015 or HENFFC_08490 or HENFFC_09040 or HENFFC_10205 or HENFFC_10240 or HENFFC_10565 or HENFFC_10570 or HENFFC_11220 or HENFFC_12065 or HENFFC_15365 or HENFFC_15495 or HENFFC_15665 or HENFFC_16050 or HENFFC_18595 or HENFFC_18645 or HENFFC_19095.
- H2O + Maltopentaose ⇌ D-Glucose + Maltotetraose in the cytosol. Maltodextrin glucosidase (maltopentaose), encoded by HENFFC_04965 or HENFFC_15400 or HENFFC_19605.
- H2O + Maltohexaose ⇌ D-Glucose + Maltopentaose in the cytosol. Maltodextrin glucosidase (maltohexaose), encoded by HENFFC_04965 or HENFFC_15400 or HENFFC_19605.
- D-Glucose ⇌ D-Fructose in the cytosol. D-glucose aldose-ketose-isomerase (EC 5.3.1.5), encoded by HENFFC_03455.
- ATP + D-Fructose → ADP + H+ + D-fructose-6-phosphate in the cytosol. ATP:D-fructose 6-phosphotransferase (EC 2.7.1.1, 2.7.1.4), encoded by HENFFC_09505 or HENFFC_14760 or HENFFC_15630.
- D-mannose-6-phosphate ⇌ D-fructose-6-phosphate in the cytosol. D-mannose-6-phosphate aldose-ketose-isomerase (EC 5.3.1.8), encoded by HENFFC_09020 or HENFFC_14660 or HENFFC_09020.
- D-glucose-6-phosphate ⇌ D-fructose-6-phosphate in the cytosol. D-glucose-6-phosphate aldose-ketose-isomerase (EC 5.3.1.9), encoded by HENFFC_09265.
- H2O + alpha-Methyl-D-glucoside ⇌ D-Glucose + Methanol in the cytosol. beta-glucosidase (methyl-alpha-D-glucoside) (EC 3.2.1.21), encoded by HENFFC_09015 or HENFFC_13950.
- H2O + beta-Methylglucoside ⇌ D-Glucose + Methanol in the cytosol. beta-glucosidase (EC 3.2.1.21), encoded by HENFFC_09015 or HENFFC_13950.
- Maltose + Maltohexaose ⇌ D-Glucose + Maltoheptaose in the cytosol. Amylomaltase (maltohexaose) (EC 2.4.1.25), encoded by HENFFC_00015.
- Phosphate + Maltopentaose ⇌ Glucose-1-phosphate + Maltotetraose in the cytosol. Maltodextrin phosphorylase (maltopentaose), encoded by HENFFC_01930.
- Phosphate + Glycogen ⇌ Glucose-1-phosphate + glycogen(n-1) in the cytosol. 1,4-alpha-glucan-branching enzyme, encoded by HENFFC_01930.
- Phosphate + Maltohexaose ⇌ Glucose-1-phosphate + Maltopentaose in the cytosol. Maltodextrin phosphorylase (maltohexaose), encoded by HENFFC_01930.
- CTP + 1,2-ditetradec-7-enoyl-sn-glycerol 3-phosphate → PPi + H+ + CDP-1,2-ditetradec-7-enoylglycerol in the cytosol. CDP-diacylglycerol synthetase (n-C14:1) (EC 2.7.7.41), encoded by HENFFC_09445.
- NADH + H+ + 6-methyl-trans-oct-2-enoyl-ACP → NAD + 6-methyl-octanoyl-ACP in the cytosol. 6-methyl-trans-oct-2-enoyl-ACP:NAD+ oxidoreductase (A-specific) (EC 1.3.1.0), encoded by HENFFC_14730.
- NADH + H+ + 12-methyl-trans-tetra-dec-2-enoyl-ACP → NAD + 12-methyl-tetra-decanoyl-ACP in the cytosol. 12-methyl-trans-tetra-dec-2-enoyl-ACP:NAD+ oxidoreductase (A-specific) (EC 1.3.1.0), encoded by HENFFC_14730.
- NADPH + H+ + 13-methyl-3-oxo-tetra-decanoyl-ACP ⇌ NADP + 13-methyl-3-hydroxy-tetra-decanoyl-ACP in the cytosol. 13-methyl-3-oxo-tetra-decanoyl-ACP:NADP+ oxidoreductase (EC 1.1.1.0), encoded by HENFFC_09935.
- 2 GSH + H+ + Arsenate ⇌ H2O + Oxidized glutathione + Arsenite in the cytosol. arsenate reductase, encoded by HENFFC_00020 or HENFFC_16475.
- H2O + ATP + Selenomethionine → Phosphate + PPi + H+ + Se-Adenosylselenomethionine in the cytosol. ATP:L-selenomethione S-adenosyltransferase (EC 2.5.1.6), encoded by HENFFC_13495.
- NADPH + H+ + 8-methyl-3-oxo-nonanoyl-ACP ⇌ NADP + 8-methyl-3-hydroxy-nonanoyl-ACP in the cytosol. 8-methyl-3-oxo-nonanoyl-ACP:NADP+ oxidoreductase (EC 1.1.1.0), encoded by HENFFC_09935.
- NAD + TTP → NADP + H+ + dTDP in the cytosol. NAD kinase (dTTP) (EC 2.7.1.23), encoded by HENFFC_02865.
- H2O + gly-pro-L → Glycine + L-Proline in the cytosol. methionyl aminopeptidase, encoded by HENFFC_11445 or HENFFC_13250 or HENFFC_06545.
- L-Proline + Ubiquinone-8 → H+ + 1-Pyrroline-5-carboxylate + Ubiquinol-8 in the cytosol. proline oxidase (EC 1.5.1.2), encoded by HENFFC_00135.
- H2O + Phosphatidylglycerophosphate dihexadec-9-enoyl → Phosphate + H+ + Phosphatidylglycerol dihexadec-9-enoyl in the cytosol. phosphatidylglycerol phosphate phosphatase (n-C16:1) (EC 3.1.3.27), encoded by HENFFC_03555.
- ATP + CoA + fa4 → PPi + AMP + fa4coa in the cytosol. FACOAL150(anteiso) (EC 6.2.1.3), encoded by HENFFC_00075 or HENFFC_06015 or HENFFC_06885 or HENFFC_17205 or HENFFC_17395.
- CTP + 1,2-diisotetradecanoyl-sn-glycerol 3-phosphate → PPi + H+ + CDP-1,2-diisotetradecanoylglycerol in the cytosol. isotetradecanoyl-phosphatidate cytidylyltransferase (EC 2.7.7.41), encoded by HENFFC_09445.
- H2O + N-Acetyl-D-glucosamine(anhydrous)N-Acetylmuramyl-tetrapeptide ⇌ N-Acetyl-D-glucosamine + 1,6-anhydrous-N-Acetylmuramyl-tetrapeptide in the cytosol. N-Acetyl-D-glucosamine(anhydrous)N-Acetylmuramyl-tetrapeptide beta -1,4-N-acetylglucosaminidase, encoded by HENFFC_04420.
- H2O + 1,6-anhydrous-N-Acetylmuramyl-tetrapeptide ⇌ L-alanine-D-glutamate-meso-2,6-diaminoheptanedioate-D-alanine + 1,6-anhydrous-N-Acetylmuramate in the cytosol. anhydrous-N-Acetylmuramyl-tetrapeptide amidase, encoded by HENFFC_01795 or HENFFC_06920 or HENFFC_07495 or HENFFC_19890.
- H2O + N-Acetyl-D-glucosamine(anhydrous)N-Acetylmuramyl-tetrapeptide ⇌ L-alanine-D-glutamate-meso-2,6-diaminoheptanedioate-D-alanine + N-Acetyl-D-glucosamine(anhydrous)N-Acetylmuramic acid in the cytosol. N-Acetyl-D-glucosamine(anhydrous)N-Acetylmuramyl-tetrapeptide amidase, encoded by HENFFC_01795 or HENFFC_06920 or HENFFC_07495 or HENFFC_19890.
- H2O + N-Acetyl-D-glucosamine(anhydrous)N-Acetylmuramyl-tripeptide ⇌ L-alanine-D-glutamate-meso-2,6-diaminoheptanedioate + N-Acetyl-D-glucosamine(anhydrous)N-Acetylmuramic acid in the cytosol. N-Acetyl-D-glucosamine(anhydrous)N-Acetylmuramyl-tripeptide amidase, encoded by HENFFC_01795 or HENFFC_06920 or HENFFC_07495 or HENFFC_19890.
- H2O + 1,6-anhydrous-N-Acetylmuramyl-tripeptide ⇌ L-alanine-D-glutamate-meso-2,6-diaminoheptanedioate + 1,6-anhydrous-N-Acetylmuramate in the cytosol. anhydrous-N-Acetylmuramyl-tripeptide amidase, encoded by HENFFC_01795 or HENFFC_06920 or HENFFC_07495 or HENFFC_19890.
- NADH + H+ + 8-methyl-trans-dec-2-enoyl-ACP → NAD + 8-methyl-decanoyl-ACP in the cytosol. 8-methyl-trans-dec-2-enoyl-ACP:NAD+ oxidoreductase (A-specific) (EC 1.3.1.0), encoded by HENFFC_14730.